Path2Models BMID000000142353: Novobiocin biosynthesis
Organism: Staphylococcus aureus (strain MRSA ST398 / isolate S0385)
2 reactions and 3 genes.
The model assigns no subsystems; reactions are grouped by the KEGG pathway of their KEGG reaction, so a group may be only a fragment of its pathway. Arrows are two-way because the pipeline did not curate directions.

1. L-tyrosine:2-oxoglutarate aminotransferase, EC 2.6.1.1, 2.6.1.5, 2.6.1.57, 2.6.1.9
   2-oxoglutarate + L-tyrosine zwitterion ⇌ 3-(4-hydroxyphenyl)pyruvate + L-glutamate  (intracellular)
   Genes: SAPIG0801 or SAPIG2728

2. Prephenate:NAD+ oxidoreductase(decarboxylating), EC 1.3.1.12, 1.3.1.43, 1.3.1.52
   prephenate + NAD(+) ⇌ NADH(2-) + CO(2) + 3-(4-hydroxyphenyl)pyruvate  (intracellular)
   Genes: SAPIG1366

Genes: SAPIG0801, SAPIG2728, SAPIG1366